Glycerophospholipid metabolism in Eggerthella lenta DSM 2243
Subsystem of 479437.5 (emmamglass/PATHGENN), a genome-scale metabolic model of Eggerthella lenta DSM 2243. It holds 12 reactions and 13 genes.
The model file names no subsystems; reactions are grouped by the subsystem or pathway that their identifiers have in BiGG, VMH, KEGG or MetaCyc, so a group may be only a fragment of its pathway.
The model names genes by KEGG entries, such as lst:LSS_02669. These are probably homologs, not this organism's own genes.

- ps_BS + H+ ⇌ Phosphatidylethanolamine + CO2 in the cytosol. Phsophatidyl-L-serine carboxy-lyase (EC 4.1.1.65), encoded by lst:LSS_02669 or lwl:FHG68_12300 or lbl:LBL_1850 or laj:A0128_11655.
- H2O + Phosphatidylethanolamine ⇌ H+ + Aminoethanol + 1,2-diacyl-sn-glycerol 3-phosphate in the cytosol. Phosphatidylethanolamine phosphatidohydrolase (EC 3.1.4.4), encoded by hoh:Hoch_3786.
- CTP + 1,2-diacyl-sn-glycerol 3-phosphate ⇌ CDP-diacylglycerol + PPi in the cytosol. CTP:phosphatidate cytidyltransferase (EC 2.7.7.41), encoded by ele:Elen_2470.
- CDP-diacylglycerol + Phosphatidylglycerol ⇌ Cardiolipin + CMP + H+ in the cytosol. Cdp-Diacylglycerol:Phosphatidylglycerol 3-Phosphatidyltransferase (EC 2.7.8.-), encoded by ele:Elen_1576.
- 2 Phosphatidylglycerol ⇌ Glycerol + Cardiolipin in the cytosol. cardiolipin synthase (EC 2.7.8.-), encoded by anr:Ana3638_18280 or caba:SBC2_45820.
- Lecithin + H2O ⇌ H+ + Choline + 1,2-diacyl-sn-glycerol 3-phosphate in the cytosol. Phosphatidylcholine phosphatidohydrolase (EC 3.1.4.4), encoded by hoh:Hoch_3786.
- Glycerophosphoethanolamine + H2O → Aminoethanol + H+ + Glycerol-3-phosphate in the cytosol. Glycerophosphodiester phosphodiesterase (Glycerophosphoethanolamine) (EC 3.1.4.2, 3.1.4.46), encoded by bcf:bcf_13095 or ele:Elen_2677.
- FAD + Glycerol-3-phosphate ⇌ Glycerone-phosphate + FADH2 in the cytosol. RXN-6841 (EC 1.1.5.3, 1.1.99.5), encoded by pcat:Pcatena_08940.
- NAD + Glycerol-3-phosphate ⇌ NADH + H+ + Glycerone-phosphate in the cytosol. 1.1.1.8-RXN (EC 1.1.1.94), encoded by ele:Elen_1339.
- NADP + Glycerol-3-phosphate ⇌ NADPH + H+ + Glycerone-phosphate in the cytosol. Glycerol-3-Phosphate Dehydrogenase (Nad(P)+)-(Nadp) (EC 1.1.1.94), encoded by ele:Elen_1339.
- CTP + Glycerol-3-phosphate ⇌ CDPglycerol + PPi in the cytosol. CTP:sn-glycerol-3-phosphate cytidylyltransferase (EC 2.7.7.39), no gene assigned.
- Glycerophosphocholine + H2O → Choline + H+ + Glycerol-3-phosphate in the cytosol. Sn-Glycero-3-Phosphocholine Glycerophosphohydrolase (EC 3.1.4.2, 3.1.4.46), encoded by bcf:bcf_13095 or ele:Elen_2677.